One subsystem of Model Exported from COBRA Toolbox (emilpaulitz/PCM), a genome-scale metabolic model of an organism or community that the file does not name: 4 reactions and 12 genes.

- alpha-Ketoglutarate, 2-Oxoglutarate + H+, proton + L-Isoleucine <=> Glutamate + (S)-3-Methyl-2-oxopentanoic acid in the chloroplast. L-Isoleucine:2-oxoglutarate aminotransferase (EC 2.6.1.42), encoded by LOC101245812 or LOC101265804.
- NAD+ + CoA + 3 H+, proton + (S)-3-Methyl-2-oxopentanoic acid <=> NADH + CO2, carbon dioxide + (S)-2-Methylbutanoyl-CoA in the chloroplast. (S)-3-methyl-2-oxopentanoate:NAD+ 2-oxidoreductase (CoA-methylbutanoylating) (EC 1.2.1.25), encoded by lcl_NC_007898.3_prot_YP_008563096.1_30. Evidence and GPR from Uniprot or BRENDA
- (2S,3S)-3-Hydroxy-2-methylbutanoyl-CoA <=> H2O, water + 2-Methylbut-2-enoyl-CoA in the chloroplast. (2S,3S)-3-hydroxy-2-methylbutanoyl-CoA hydro-liase (EC 4.2.1.17), encoded by Naga_100220g12 or Naga_100034g21 or Naga_100466g3 or Naga_100113g7 or Naga_100196g7 or Naga_100268g10 or Naga_100001g38 or Naga_100006g36 or Naga_100006g32. Evidence and GPR from Uniprot or BRENDA
- [FA0705] CoA 2:0 [Acetyl coenzyme A] + Propanoyl-CoA <=> CoA + 2-Methylacetoacetyl-CoA in the chloroplast. acetyl-CoA:propanoyl-CoA 2-C-acetyltransferase; (EC 2.3.1.16, 2.3.1.9), no gene assigned. Evidence and GPR from Uniprot or BRENDA

Genes: LOC101245812, LOC101265804, lcl_NC_007898.3_prot_YP_008563096.1_30, Naga_100220g12, Naga_100034g21, Naga_100466g3, Naga_100113g7, Naga_100196g7, Naga_100268g10, Naga_100001g38, Naga_100006g36, Naga_100006g32

Subsystem: MetaCyc:L-isoleucine degradation I